blankName (saracardoso/Metabolic_Models): Formation and hydrolysis of cholesterol esters
Organism: Homo sapiens
173 reactions and 4 genes.

1. MAR03538, EC 3.1.1.13
   cholesterol-ester-laur + H2O → cholesterol + H+ + lauric acid  (lysosome)
   Genes: LIPA or CEL Closed in the default model.

2. MAR03539, EC 3.1.1.13
   cholesterol-ester-tridec + H2O → cholesterol + H+ + tridecylic acid  (lysosome)
   Genes: LIPA or CEL Closed in the default model.

3. MAR03540, EC 3.1.1.13
   cholesterol-ester-myrist + H2O → cholesterol + H+ + myristic acid  (lysosome)
   Genes: LIPA or CEL Closed in the default model.

4. MAR03541, EC 3.1.1.13
   cholesterol-ester-9-tetrade + H2O → (9E)-tetradecenoic acid + cholesterol + H+  (lysosome)
   Genes: LIPA or CEL Closed in the default model.

5. MAR03542, EC 3.1.1.13
   cholesterol-ester-7-tetrade + H2O → (7Z)-tetradecenoic acid + cholesterol + H+  (lysosome)
   Genes: LIPA or CEL Closed in the default model.

6. MAR03543, EC 3.1.1.13
   cholesterol-ester-5-tetra + H2O → cholesterol + H+ + physeteric acid  (lysosome)
   Genes: LIPA or CEL Closed in the default model.

7. MAR03544, EC 3.1.1.13
   cholesterol-ester-penta + H2O → cholesterol + H+ + pentadecylic acid  (lysosome)
   Genes: LIPA or CEL Closed in the default model.

8. MAR03545, EC 3.1.1.13
   cholesterol-ester-palm + H2O → cholesterol + H+ + palmitate  (lysosome)
   Genes: LIPA or CEL
   Evidence: PMID 11230747, 8112342 Closed in the default model.

9. MAR03546, EC 3.1.1.13
   cholesterol-ester-7-hexa + H2O → 7-palmitoleic acid + cholesterol + H+  (lysosome)
   Genes: LIPA or CEL Closed in the default model.

10. MAR03547, EC 3.1.1.13
   cholesterol-ester-palmn + H2O → cholesterol + H+ + palmitolate  (lysosome)
   Genes: LIPA or CEL Closed in the default model.

11. MAR03548, EC 3.1.1.13
   cholesterol-ester-hepta + H2O → cholesterol + H+ + margaric acid  (lysosome)
   Genes: LIPA or CEL Closed in the default model.

12. MAR03549, EC 3.1.1.13
   cholesterol-ester-10-hepta + H2O → (10Z)-heptadecenoic acid + cholesterol + H+  (lysosome)
   Genes: LIPA or CEL Closed in the default model.

13. MAR03550, EC 3.1.1.13
   cholesterol-ester-9-heptade + H2O → 9-heptadecylenic acid + cholesterol + H+  (lysosome)
   Genes: LIPA or CEL Closed in the default model.

14. MAR03551, EC 3.1.1.13
   cholesterol-ester-stea + H2O → cholesterol + H+ + stearate  (lysosome)
   Genes: LIPA or CEL
   Evidence: PMID 11230747, 8112342 Closed in the default model.

15. MAR03552, EC 3.1.1.13
   cholesterol-ester-ol + H2O → cholesterol + H+ + oleate  (lysosome)
   Genes: LIPA or CEL
   Evidence: PMID 11230747, 8112342 Closed in the default model.

16. MAR03553, EC 3.1.1.13
   cholesterol-ester-13-octade + H2O → (13Z)-octadecenoic acid + cholesterol + H+  (lysosome)
   Genes: LIPA or CEL Closed in the default model.

17. MAR03554, EC 3.1.1.13
   cholesterol-ester-cis-vac + H2O → cholesterol + cis-vaccenic acid + H+  (lysosome)
   Genes: LIPA or CEL Closed in the default model.

18. MAR03555, EC 3.1.1.13
   cholesterol-ester-9-octa + H2O → cholesterol + elaidate + H+  (lysosome)
   Genes: LIPA or CEL Closed in the default model.

19. MAR03556, EC 3.1.1.13
   cholesterol-ester-7-octade + H2O → (7Z)-octadecenoic acid + cholesterol + H+  (lysosome)
   Genes: LIPA or CEL Closed in the default model.

20. MAR03557, EC 3.1.1.13
   cholesterol-ester-6,9-octa + H2O → (6Z,9Z)-octadecadienoic acid + cholesterol + H+  (lysosome)
   Genes: LIPA or CEL Closed in the default model.

21. MAR03558, EC 3.1.1.13
   cholesterol-ester-nanode + H2O → cholesterol + H+ + nonadecylic acid  (lysosome)
   Genes: LIPA or CEL Closed in the default model.

22. MAR03559, EC 3.1.1.13
   cholesterol-ester-eico + H2O → cholesterol + eicosanoate + H+  (lysosome)
   Genes: LIPA or CEL Closed in the default model.

23. MAR03560, EC 3.1.1.13
   cholesterol-ester-13-eicose + H2O → (13Z)-eicosenoic acid + cholesterol + H+  (lysosome)
   Genes: LIPA or CEL Closed in the default model.

24. MAR03561, EC 3.1.1.13
   cholesterol-ester-11-eico + H2O → cholesterol + cis-gondoic acid + H+  (lysosome)
   Genes: LIPA or CEL Closed in the default model.

25. MAR03562, EC 3.1.1.13
   cholesterol-ester-9-eicose + H2O → 9-eicosenoic acid + cholesterol + H+  (lysosome)
   Genes: LIPA or CEL Closed in the default model.

26. MAR03563, EC 3.1.1.13
   cholesterol-ester-8,11-eico + H2O → 8,11-eicosadienoic acid + cholesterol + H+  (lysosome)
   Genes: LIPA or CEL Closed in the default model.

27. MAR03564, EC 3.1.1.13
   cholesterol-ester-5,8,11-eico + H2O → cholesterol + H+ + mead acid  (lysosome)
   Genes: LIPA or CEL Closed in the default model.

28. MAR03565, EC 3.1.1.13
   cholesterol-ester-heneico + H2O → cholesterol + H+ + henicosanoic acid  (lysosome)
   Genes: LIPA or CEL Closed in the default model.

29. MAR03566, EC 3.1.1.13
   cholesterol-ester-docosa + H2O → behenic acid + cholesterol + H+  (lysosome)
   Genes: LIPA or CEL Closed in the default model.

30. MAR03567, EC 3.1.1.13
   cholesterol-ester-13-docose + H2O → cholesterol + cis-erucic acid + H+  (lysosome)
   Genes: LIPA or CEL Closed in the default model.

31. MAR03568, EC 3.1.1.13
   cholesterol-ester-11-docose + H2O → cholesterol + cis-cetoleic acid + H+  (lysosome)
   Genes: LIPA or CEL Closed in the default model.

32. MAR03569, EC 3.1.1.13
   cholesterol-ester-trico + H2O → cholesterol + H+ + tricosanoic acid  (lysosome)
   Genes: LIPA or CEL Closed in the default model.

33. MAR03570, EC 3.1.1.13
   cholesterol-ester-tetraco + H2O → cholesterol + H+ + lignocerate  (lysosome)
   Genes: LIPA or CEL Closed in the default model.

34. MAR03571, EC 3.1.1.13
   cholesterol-ester-15-tetra + H2O → cholesterol + H+ + nervonic acid  (lysosome)
   Genes: LIPA or CEL Closed in the default model.

35. MAR03572, EC 3.1.1.13
   cholesterol-ester-hexacosa + H2O → cerotic acid + cholesterol + H+  (lysosome)
   Genes: LIPA or CEL Closed in the default model.

36. MAR03573, EC 3.1.1.13
   cholesterol-ester-hexecose + H2O → cholesterol + H+ + ximenic acid  (lysosome)
   Genes: LIPA or CEL Closed in the default model.

37. MAR03574, EC 3.1.1.13
   cholesterol-ester-linolen + H2O → cholesterol + H+ + linolenate  (lysosome)
   Genes: LIPA or CEL Closed in the default model.

38. MAR03575, EC 3.1.1.13
   cholesterol-ester-6,9,12,15-octa + H2O → cholesterol + H+ + stearidonic acid  (lysosome)
   Genes: LIPA or CEL Closed in the default model.

39. MAR03576, EC 3.1.1.13
   cholesterol-ester-8,11,14,17-eico + H2O → cholesterol + H+ + omega-3-arachidonic acid  (lysosome)
   Genes: LIPA or CEL Closed in the default model.

40. MAR03577, EC 3.1.1.13
   cholesterol-ester-5,8,11,14,17-eico + H2O → cholesterol + EPA + H+  (lysosome)
   Genes: LIPA or CEL Closed in the default model.

41. MAR03578, EC 3.1.1.13
   cholesterol-ester-7,10,13,16,19-docosa + H2O → cholesterol + DPA + H+  (lysosome)
   Genes: LIPA or CEL Closed in the default model.

42. MAR03579, EC 3.1.1.13
   cholesterol-ester-9,12,15,18,21-tetra + H2O → (9Z,12Z,15Z,18Z,21Z)-TPA + cholesterol + H+  (lysosome)
   Genes: LIPA or CEL Closed in the default model.

43. MAR03580, EC 3.1.1.13
   cholesterol-ester-6,9,12,15,18,21-tetra + H2O → (6Z,9Z,12Z,15Z,18Z,21Z)-THA + cholesterol + H+  (lysosome)
   Genes: LIPA or CEL Closed in the default model.

44. MAR03581, EC 3.1.1.13
   cholesterol-ester-4,7,10,13,16,19-doco + H2O → cholesterol + DHA + H+  (lysosome)
   Genes: LIPA or CEL Closed in the default model.

45. MAR03582, EC 3.1.1.13
   cholesterol-ester-11,14,17-eico + H2O → (11Z,14Z,17Z)-eicosatrienoic acid + cholesterol + H+  (lysosome)
   Genes: LIPA or CEL Closed in the default model.

46. MAR03583, EC 3.1.1.13
   cholesterol-ester-13,16,19-doco + H2O → 13,16,19-docosatrienoic acid + cholesterol + H+  (lysosome)
   Genes: LIPA or CEL Closed in the default model.

47. MAR03584, EC 3.1.1.13
   cholesterol-ester-10,13,16,19-docosa + H2O → 10,13,16,19-docosatetraenoic acid + cholesterol + H+  (lysosome)
   Genes: LIPA or CEL Closed in the default model.

48. MAR03585, EC 3.1.1.13
   cholesterol-ester-12,15,18,21-tetracosa + H2O → 12,15,18,21-tetracosatetraenoic acid + cholesterol + H+  (lysosome)
   Genes: LIPA or CEL Closed in the default model.

49. MAR03586, EC 3.1.1.13
   cholesterol-ester-lin + H2O → cholesterol + H+ + linoleate  (lysosome)
   Genes: LIPA or CEL
   Evidence: PMID 11230747, 8112342 Closed in the default model.

50. MAR03587, EC 3.1.1.13
   cholesterol-ester-gamma-lin + H2O → cholesterol + gamma-linolenate + H+  (lysosome)
   Genes: LIPA or CEL Closed in the default model.

51. MAR03588, EC 3.1.1.13
   cholesterol-ester-dihomo-gamma + H2O → cholesterol + dihomo-gamma-linolenate + H+  (lysosome)
   Genes: LIPA or CEL Closed in the default model.

52. MAR03589, EC 3.1.1.13
   cholesterol-ester-arach + H2O → arachidonate + cholesterol + H+  (lysosome)
   Genes: LIPA or CEL
   Evidence: PMID 11230747, 8112342 Closed in the default model.

53. MAR03590, EC 3.1.1.13
   cholesterol-ester-7,10,13,16-docosa + H2O → adrenic acid + cholesterol + H+  (lysosome)
   Genes: LIPA or CEL Closed in the default model.

54. MAR03591, EC 3.1.1.13
   cholesterol-ester-9,12,15,18-tetraco + H2O → (9Z,12Z,15Z,18Z)-TTA + cholesterol + H+  (lysosome)
   Genes: LIPA or CEL Closed in the default model.

55. MAR03592, EC 3.1.1.13
   cholesterol-ester-6,9,12,15,18-tetraco + H2O → (6Z,9Z,12Z,15Z,18Z)-TPA + cholesterol + H+  (lysosome)
   Genes: LIPA or CEL Closed in the default model.

56. MAR03593, EC 3.1.1.13
   cholesterol-ester-4,7,10,13,16-docosa + H2O → (4Z,7Z,10Z,13Z,16Z)-DPA + cholesterol + H+  (lysosome)
   Genes: LIPA or CEL Closed in the default model.

57. MAR03594, EC 3.1.1.13
   cholesterol-ester-11,14-eicosa + H2O → (11Z,14Z)-eicosadienoic acid + cholesterol + H+  (lysosome)
   Genes: LIPA or CEL Closed in the default model.

58. MAR03595, EC 3.1.1.13
   cholesterol-ester-13,16-docosa + H2O → (13Z,16Z)-docosadienoic acid + cholesterol + H+  (lysosome)
   Genes: LIPA or CEL Closed in the default model.

59. MAR03596, EC 3.1.1.13
   cholesterol-ester-10,13,16-docosa + H2O → 10,13,16-docosatriynoic acid + cholesterol + H+  (lysosome)
   Genes: LIPA or CEL Closed in the default model.

60. MAR03625, EC 2.3.1.26
   cholesterol + lauroyl-CoA → cholesterol-ester-laur + CoA  (endoplasmic reticulum)
   Genes: SOAT1 or SOAT2 Closed in the default model.

61. MAR03684, EC 3.1.1.13
   cholesterol-ester-laur + H2O → cholesterol + H+ + lauric acid  (endoplasmic reticulum)
   Genes: LIPA or CEL Closed in the default model.

62. MAR03626, EC 2.3.1.26
   cholesterol + tridecanoyl-CoA → cholesterol-ester-tridec + CoA  (endoplasmic reticulum)
   Genes: SOAT1 or SOAT2 Closed in the default model.

63. MAR03685, EC 3.1.1.13
   cholesterol-ester-tridec + H2O → cholesterol + H+ + tridecylic acid  (endoplasmic reticulum)
   Genes: LIPA or CEL Closed in the default model.

64. MAR03627, EC 2.3.1.26
   cholesterol + myristoyl-CoA → cholesterol-ester-myrist + CoA  (endoplasmic reticulum)
   Genes: SOAT1 or SOAT2 Closed in the default model.

65. MAR03686, EC 3.1.1.13
   cholesterol-ester-myrist + H2O → cholesterol + H+ + myristic acid  (endoplasmic reticulum)
   Genes: LIPA or CEL Closed in the default model.

66. MAR03628, EC 2.3.1.26
   (9E)-tetradecenoyl-CoA + cholesterol → cholesterol-ester-9-tetrade + CoA  (endoplasmic reticulum)
   Genes: SOAT1 or SOAT2 Closed in the default model.

67. MAR03687, EC 3.1.1.13
   cholesterol-ester-9-tetrade + H2O → (9E)-tetradecenoic acid + cholesterol + H+  (endoplasmic reticulum)
   Genes: LIPA or CEL Closed in the default model.

68. MAR03629, EC 2.3.1.26
   (7Z)-tetradecenoyl-CoA + cholesterol → cholesterol-ester-7-tetrade + CoA  (endoplasmic reticulum)
   Genes: SOAT1 or SOAT2 Closed in the default model.

69. MAR03688, EC 3.1.1.13
   cholesterol-ester-7-tetrade + H2O → (7Z)-tetradecenoic acid + cholesterol + H+  (endoplasmic reticulum)
   Genes: LIPA or CEL Closed in the default model.

70. MAR03630, EC 2.3.1.26
   5-tetradecenoyl-CoA + cholesterol → cholesterol-ester-5-tetra + CoA  (endoplasmic reticulum)
   Genes: SOAT1 or SOAT2 Closed in the default model.

71. MAR03689, EC 3.1.1.13
   cholesterol-ester-5-tetra + H2O → cholesterol + H+ + physeteric acid  (endoplasmic reticulum)
   Genes: LIPA or CEL Closed in the default model.

72. MAR03631, EC 2.3.1.26
   cholesterol + pentadecanoyl-CoA → cholesterol-ester-penta + CoA  (endoplasmic reticulum)
   Genes: SOAT1 or SOAT2 Closed in the default model.

73. MAR03690, EC 3.1.1.13
   cholesterol-ester-penta + H2O → cholesterol + H+ + pentadecylic acid  (endoplasmic reticulum)
   Genes: LIPA or CEL Closed in the default model.

74. MAR03632, EC 2.3.1.26
   cholesterol + palmitoyl-CoA → cholesterol-ester-palm + CoA  (endoplasmic reticulum)
   Genes: SOAT1 or SOAT2
   Evidence: PMID 2760547, 7822296, 9242919 Closed in the default model.

75. MAR03691, EC 3.1.1.13
   cholesterol-ester-palm + H2O → cholesterol + H+ + palmitate  (endoplasmic reticulum)
   Genes: LIPA or CEL
   Evidence: PMID 11230747, 8112342 Closed in the default model.

76. MAR03633, EC 2.3.1.26
   7-hexadecenoyl-CoA + cholesterol → cholesterol-ester-7-hexa + CoA  (endoplasmic reticulum)
   Genes: SOAT1 or SOAT2 Closed in the default model.

77. MAR03692, EC 3.1.1.13
   cholesterol-ester-7-hexa + H2O → 7-palmitoleic acid + cholesterol + H+  (endoplasmic reticulum)
   Genes: LIPA or CEL Closed in the default model.

78. MAR03634, EC 2.3.1.26
   cholesterol + palmitoleoyl-CoA → cholesterol-ester-palmn + CoA  (endoplasmic reticulum)
   Genes: SOAT1 or SOAT2
   Evidence: PMID 2760547, 7822296, 9242919 Closed in the default model.

79. MAR03693, EC 3.1.1.13
   cholesterol-ester-palmn + H2O → cholesterol + H+ + palmitolate  (endoplasmic reticulum)
   Genes: LIPA or CEL
   Evidence: PMID 11230747, 8112342 Closed in the default model.

80. MAR03635, EC 2.3.1.26
   cholesterol + heptadecanoyl-CoA → cholesterol-ester-hepta + CoA  (endoplasmic reticulum)
   Genes: SOAT1 or SOAT2 Closed in the default model.

81. MAR03694, EC 3.1.1.13
   cholesterol-ester-hepta + H2O → cholesterol + H+ + margaric acid  (endoplasmic reticulum)
   Genes: LIPA or CEL Closed in the default model.

82. MAR03636, EC 2.3.1.26
   (10Z)-heptadecenoyl-CoA + cholesterol → cholesterol-ester-10-hepta + CoA  (endoplasmic reticulum)
   Genes: SOAT1 or SOAT2 Closed in the default model.

83. MAR03695, EC 3.1.1.13
   cholesterol-ester-10-hepta + H2O → (10Z)-heptadecenoic acid + cholesterol + H+  (endoplasmic reticulum)
   Genes: LIPA or CEL Closed in the default model.

84. MAR03637, EC 2.3.1.26
   9-heptadecenoyl-CoA + cholesterol → cholesterol-ester-9-heptade + CoA  (endoplasmic reticulum)
   Genes: SOAT1 or SOAT2 Closed in the default model.

85. MAR03696, EC 3.1.1.13
   cholesterol-ester-9-heptade + H2O → 9-heptadecylenic acid + cholesterol + H+  (endoplasmic reticulum)
   Genes: LIPA or CEL Closed in the default model.

86. MAR03638, EC 2.3.1.26
   cholesterol + stearoyl-CoA → cholesterol-ester-stea + CoA  (endoplasmic reticulum)
   Genes: SOAT1 or SOAT2
   Evidence: PMID 2760547, 7822296, 9242919 Closed in the default model.

87. MAR03697, EC 3.1.1.13
   cholesterol-ester-stea + H2O → cholesterol + H+ + stearate  (endoplasmic reticulum)
   Genes: LIPA or CEL
   Evidence: PMID 11230747, 8112342 Closed in the default model.

88. MAR03639, EC 2.3.1.26
   (13Z)-octadecenoyl-CoA + cholesterol → cholesterol-ester-13-octade + CoA  (endoplasmic reticulum)
   Genes: SOAT1 or SOAT2 Closed in the default model.

89. MAR03698, EC 3.1.1.13
   cholesterol-ester-13-octade + H2O → (13Z)-octadecenoic acid + cholesterol + H+  (endoplasmic reticulum)
   Genes: LIPA or CEL Closed in the default model.

90. MAR03640, EC 2.3.1.26
   cholesterol + cis-vaccenoyl-CoA → cholesterol-ester-cis-vac + CoA  (endoplasmic reticulum)
   Genes: SOAT1 or SOAT2 Closed in the default model.

91. MAR03699, EC 3.1.1.13
   cholesterol-ester-cis-vac + H2O → cholesterol + cis-vaccenic acid + H+  (endoplasmic reticulum)
   Genes: LIPA or CEL Closed in the default model.

92. MAR03641, EC 2.3.1.26
   cholesterol + oleoyl-CoA → cholesterol-ester-ol + CoA  (endoplasmic reticulum)
   Genes: SOAT1 or SOAT2
   Evidence: PMID 2760547, 7822296, 9242919 Closed in the default model.

93. MAR03700, EC 3.1.1.13
   cholesterol-ester-ol + H2O → cholesterol + H+ + oleate  (endoplasmic reticulum)
   Genes: LIPA or CEL
   Evidence: PMID 11230747, 8112342 Closed in the default model.

94. MAR03642, EC 2.3.1.26
   (9E)-octadecenoyl-CoA + cholesterol → cholesterol-ester-9-octa + CoA  (endoplasmic reticulum)
   Genes: SOAT1 or SOAT2 Closed in the default model.

95. MAR03701, EC 3.1.1.13
   cholesterol-ester-9-octa + H2O → cholesterol + elaidate + H+  (endoplasmic reticulum)
   Genes: LIPA or CEL Closed in the default model.

96. MAR03643, EC 2.3.1.26
   (7Z)-octadecenoyl-CoA + cholesterol → cholesterol-ester-7-octade + CoA  (endoplasmic reticulum)
   Genes: SOAT1 or SOAT2 Closed in the default model.

97. MAR03644, EC 2.3.1.26
   (6Z,9Z)-octadecadienoyl-CoA + cholesterol → cholesterol-ester-6,9-octa + CoA  (endoplasmic reticulum)
   Genes: SOAT1 or SOAT2 Closed in the default model.

98. MAR03703, EC 3.1.1.13
   cholesterol-ester-6,9-octa + H2O → (6Z,9Z)-octadecadienoic acid + cholesterol + H+  (endoplasmic reticulum)
   Genes: LIPA or CEL Closed in the default model.

99. MAR03645, EC 2.3.1.26
   cholesterol + nonadecanoyl-CoA → cholesterol-ester-nanode + CoA  (endoplasmic reticulum)
   Genes: SOAT1 or SOAT2 Closed in the default model.

100. MAR03704, EC 3.1.1.13
   cholesterol-ester-nanode + H2O → cholesterol + H+ + nonadecylic acid  (endoplasmic reticulum)
   Genes: LIPA or CEL Closed in the default model.

101. MAR03646, EC 2.3.1.26
   cholesterol + eicosanoyl-CoA → cholesterol-ester-eico + CoA  (endoplasmic reticulum)
   Genes: SOAT1 or SOAT2 Closed in the default model.

102. MAR03705, EC 3.1.1.13
   cholesterol-ester-eico + H2O → cholesterol + eicosanoate + H+  (endoplasmic reticulum)
   Genes: LIPA or CEL Closed in the default model.

103. MAR03647, EC 2.3.1.26
   (13Z)-eicosenoyl-CoA + cholesterol → cholesterol-ester-13-eicose + CoA  (endoplasmic reticulum)
   Genes: SOAT1 or SOAT2 Closed in the default model.

104. MAR03706, EC 3.1.1.13
   cholesterol-ester-13-eicose + H2O → (13Z)-eicosenoic acid + cholesterol + H+  (endoplasmic reticulum)
   Genes: LIPA or CEL Closed in the default model.

105. MAR03648, EC 2.3.1.26
   (11Z)-eicosenoyl-CoA + cholesterol → cholesterol-ester-11-eico + CoA  (endoplasmic reticulum)
   Genes: SOAT1 or SOAT2 Closed in the default model.

106. MAR03707, EC 3.1.1.13
   cholesterol-ester-11-eico + H2O → cholesterol + cis-gondoic acid + H+  (endoplasmic reticulum)
   Genes: LIPA or CEL Closed in the default model.

107. MAR03649, EC 2.3.1.26
   9-eicosenoyl-CoA + cholesterol → cholesterol-ester-9-eicose + CoA  (endoplasmic reticulum)
   Genes: SOAT1 or SOAT2 Closed in the default model.

108. MAR03708, EC 3.1.1.13
   cholesterol-ester-9-eicose + H2O → 9-eicosenoic acid + cholesterol + H+  (endoplasmic reticulum)
   Genes: LIPA or CEL Closed in the default model.

109. MAR03650, EC 2.3.1.26
   (8Z,11Z)-eicosadienoyl-CoA + cholesterol → cholesterol-ester-8,11-eico + CoA  (endoplasmic reticulum)
   Genes: SOAT1 or SOAT2 Closed in the default model.

110. MAR03709, EC 3.1.1.13
   cholesterol-ester-8,11-eico + H2O → 8,11-eicosadienoic acid + cholesterol + H+  (endoplasmic reticulum)
   Genes: LIPA or CEL Closed in the default model.

111. MAR03651, EC 2.3.1.26
   (5Z,8Z,11Z)-eicosatrienoyl-CoA + cholesterol → cholesterol-ester-5,8,11-eico + CoA  (endoplasmic reticulum)
   Genes: SOAT1 or SOAT2 Closed in the default model.

112. MAR03710, EC 3.1.1.13
   cholesterol-ester-5,8,11-eico + H2O → cholesterol + H+ + mead acid  (endoplasmic reticulum)
   Genes: LIPA or CEL Closed in the default model.

113. MAR03652, EC 2.3.1.26
   cholesterol + heneicosanoyl-CoA → cholesterol-ester-heneico + CoA  (endoplasmic reticulum)
   Genes: SOAT1 or SOAT2 Closed in the default model.

114. MAR03711, EC 3.1.1.13
   cholesterol-ester-heneico + H2O → cholesterol + H+ + henicosanoic acid  (endoplasmic reticulum)
   Genes: LIPA or CEL Closed in the default model.

115. MAR03653, EC 2.3.1.26
   cholesterol + docosanoyl-CoA → cholesterol-ester-docosa + CoA  (endoplasmic reticulum)
   Genes: SOAT1 or SOAT2 Closed in the default model.

116. MAR03712, EC 3.1.1.13
   cholesterol-ester-docosa + H2O → behenic acid + cholesterol + H+  (endoplasmic reticulum)
   Genes: LIPA or CEL Closed in the default model.

117. MAR03654, EC 2.3.1.26
   (13Z)-docosenoyl-CoA + cholesterol → cholesterol-ester-13-docose + CoA  (endoplasmic reticulum)
   Genes: SOAT1 or SOAT2 Closed in the default model.

118. MAR03713, EC 3.1.1.13
   cholesterol-ester-13-docose + H2O → cholesterol + cis-erucic acid + H+  (endoplasmic reticulum)
   Genes: LIPA or CEL Closed in the default model.

119. MAR03655, EC 2.3.1.26
   (11Z)-docosenoyl-CoA + cholesterol → cholesterol-ester-11-docose + CoA  (endoplasmic reticulum)
   Genes: SOAT1 or SOAT2 Closed in the default model.

120. MAR03714, EC 3.1.1.13
   cholesterol-ester-11-docose + H2O → cholesterol + cis-cetoleic acid + H+  (endoplasmic reticulum)
   Genes: LIPA or CEL Closed in the default model.

121. MAR03656, EC 2.3.1.26
   cholesterol + tricosanoyl-CoA → cholesterol-ester-trico + CoA  (endoplasmic reticulum)
   Genes: SOAT1 or SOAT2 Closed in the default model.

122. MAR03715, EC 3.1.1.13
   cholesterol-ester-trico + H2O → cholesterol + H+ + tricosanoic acid  (endoplasmic reticulum)
   Genes: LIPA or CEL Closed in the default model.

123. MAR03657, EC 2.3.1.26
   cholesterol + tetracosanoyl-CoA → cholesterol-ester-tetraco + CoA  (endoplasmic reticulum)
   Genes: SOAT1 or SOAT2 Closed in the default model.

124. MAR03716, EC 3.1.1.13
   cholesterol-ester-tetraco + H2O → cholesterol + H+ + lignocerate  (endoplasmic reticulum)
   Genes: LIPA or CEL Closed in the default model.

125. MAR03658, EC 2.3.1.26
   (15Z)-tetracosenoyl-CoA + cholesterol → cholesterol-ester-15-tetra + CoA  (endoplasmic reticulum)
   Genes: SOAT1 or SOAT2 Closed in the default model.

126. MAR03717, EC 3.1.1.13
   cholesterol-ester-15-tetra + H2O → cholesterol + H+ + nervonic acid  (endoplasmic reticulum)
   Genes: LIPA or CEL Closed in the default model.

127. MAR03659, EC 2.3.1.26
   cholesterol + hexacosanoyl-CoA → cholesterol-ester-hexacosa + CoA  (endoplasmic reticulum)
   Genes: SOAT1 or SOAT2 Closed in the default model.

128. MAR03718, EC 3.1.1.13
   cholesterol-ester-hexacosa + H2O → cerotic acid + cholesterol + H+  (endoplasmic reticulum)
   Genes: LIPA or CEL Closed in the default model.

129. MAR03660, EC 2.3.1.26
   cholesterol + hexacosenoyl-CoA → cholesterol-ester-hexecose + CoA  (endoplasmic reticulum)
   Genes: SOAT1 or SOAT2 Closed in the default model.

130. MAR03719, EC 3.1.1.13
   cholesterol-ester-hexecose + H2O → cholesterol + H+ + ximenic acid  (endoplasmic reticulum)
   Genes: LIPA or CEL Closed in the default model.

131. MAR03661, EC 2.3.1.26
   cholesterol + linolenoyl-CoA → cholesterol-ester-linolen + CoA  (endoplasmic reticulum)
   Genes: SOAT1 or SOAT2
   Evidence: PMID 2760547, 7822296, 9242919 Closed in the default model.

132. MAR03720, EC 3.1.1.13
   cholesterol-ester-linolen + H2O → cholesterol + H+ + linolenate  (endoplasmic reticulum)
   Genes: LIPA or CEL
   Evidence: PMID 11230747, 8112342 Closed in the default model.

133. MAR03662, EC 2.3.1.26
   (6Z,9Z,12Z,15Z)-octadecatetraenoyl-CoA + cholesterol → cholesterol-ester-6,9,12,15-octa + CoA  (endoplasmic reticulum)
   Genes: SOAT1 or SOAT2 Closed in the default model.

134. MAR03721, EC 3.1.1.13
   cholesterol-ester-6,9,12,15-octa + H2O → cholesterol + H+ + stearidonic acid  (endoplasmic reticulum)
   Genes: LIPA or CEL Closed in the default model.

135. MAR03663, EC 2.3.1.26
   (8Z,11Z,14Z,17Z)-eicosatetraenoyl-CoA + cholesterol → cholesterol-ester-8,11,14,17-eico + CoA  (endoplasmic reticulum)
   Genes: SOAT1 or SOAT2 Closed in the default model.

136. MAR03722, EC 3.1.1.13
   cholesterol-ester-8,11,14,17-eico + H2O → cholesterol + H+ + omega-3-arachidonic acid  (endoplasmic reticulum)
   Genes: LIPA or CEL Closed in the default model.

137. MAR03664, EC 2.3.1.26
   (5Z,8Z,11Z,14Z,17Z)-eicosapentaenoyl-CoA + cholesterol → cholesterol-ester-5,8,11,14,17-eico + CoA  (endoplasmic reticulum)
   Genes: SOAT1 or SOAT2 Closed in the default model.

138. MAR03723, EC 3.1.1.13
   cholesterol-ester-5,8,11,14,17-eico + H2O → cholesterol + EPA + H+  (endoplasmic reticulum)
   Genes: LIPA or CEL Closed in the default model.

139. MAR03665, EC 2.3.1.26
   (7Z,10Z,13Z,16Z,19Z)-docosapentaenoyl-CoA + cholesterol → cholesterol-ester-7,10,13,16,19-docosa + CoA  (endoplasmic reticulum)
   Genes: SOAT1 or SOAT2 Closed in the default model.

140. MAR03724, EC 3.1.1.13
   cholesterol-ester-7,10,13,16,19-docosa + H2O → cholesterol + DPA + H+  (endoplasmic reticulum)
   Genes: LIPA or CEL Closed in the default model.

141. MAR03666, EC 2.3.1.26
   (9Z,12Z,15Z,18Z,21Z)-tetracosapentaenoyl-CoA + cholesterol → cholesterol-ester-9,12,15,18,21-tetra + CoA  (endoplasmic reticulum)
   Genes: SOAT1 or SOAT2 Closed in the default model.

142. MAR03725, EC 3.1.1.13
   cholesterol-ester-9,12,15,18,21-tetra + H2O → (9Z,12Z,15Z,18Z,21Z)-TPA + cholesterol + H+  (endoplasmic reticulum)
   Genes: LIPA or CEL Closed in the default model.

143. MAR03667, EC 2.3.1.26
   (6Z,9Z,12Z,15Z,18Z,21Z)-tetracosahexaenoyl-CoA + cholesterol → cholesterol-ester-6,9,12,15,18,21-tetra + CoA  (endoplasmic reticulum)
   Genes: SOAT1 or SOAT2 Closed in the default model.

144. MAR03726, EC 3.1.1.13
   cholesterol-ester-6,9,12,15,18,21-tetra + H2O → (6Z,9Z,12Z,15Z,18Z,21Z)-THA + cholesterol + H+  (endoplasmic reticulum)
   Genes: LIPA or CEL Closed in the default model.

145. MAR03668, EC 2.3.1.26
   (4Z,7Z,10Z,13Z,16Z,19Z)-docosahexaenoyl-CoA + cholesterol → cholesterol-ester-4,7,10,13,16,19-doco + CoA  (endoplasmic reticulum)
   Genes: SOAT1 or SOAT2 Closed in the default model.

146. MAR03727, EC 3.1.1.13
   cholesterol-ester-4,7,10,13,16,19-doco + H2O → cholesterol + DHA + H+  (endoplasmic reticulum)
   Genes: LIPA or CEL Closed in the default model.

147. MAR03669, EC 2.3.1.26
   (11Z,14Z,17Z)-eicosatrienoyl-CoA + cholesterol → cholesterol-ester-11,14,17-eico + CoA  (endoplasmic reticulum)
   Genes: SOAT1 or SOAT2 Closed in the default model.

148. MAR03728, EC 3.1.1.13
   cholesterol-ester-11,14,17-eico + H2O → (11Z,14Z,17Z)-eicosatrienoic acid + cholesterol + H+  (endoplasmic reticulum)
   Genes: LIPA or CEL Closed in the default model.

149. MAR03670, EC 2.3.1.26
   13,16,19-docosatrienoyl-CoA + cholesterol → cholesterol-ester-13,16,19-doco + CoA  (endoplasmic reticulum)
   Genes: SOAT1 or SOAT2 Closed in the default model.

150. MAR03729, EC 3.1.1.13
   cholesterol-ester-13,16,19-doco + H2O → 13,16,19-docosatrienoic acid + cholesterol + H+  (endoplasmic reticulum)
   Genes: LIPA or CEL Closed in the default model.

151. MAR03671, EC 2.3.1.26
   10,13,16,19-docosatetraenoyl-CoA + cholesterol → cholesterol-ester-10,13,16,19-docosa + CoA  (endoplasmic reticulum)
   Genes: SOAT1 or SOAT2 Closed in the default model.

152. MAR03672, EC 2.3.1.26
   12,15,18,21-tetracosatetraenoyl-CoA + cholesterol → cholesterol-ester-12,15,18,21-tetracosa + CoA  (endoplasmic reticulum)
   Genes: SOAT1 or SOAT2 Closed in the default model.

153. MAR03673, EC 2.3.1.26
   cholesterol + linoleoyl-CoA → cholesterol-ester-lin + CoA  (endoplasmic reticulum)
   Genes: SOAT1 or SOAT2
   Evidence: PMID 2760547, 7822296, 9242919 Closed in the default model.

154. MAR03732, EC 3.1.1.13
   cholesterol-ester-lin + H2O → cholesterol + H+ + linoleate  (endoplasmic reticulum)
   Genes: LIPA or CEL
   Evidence: PMID 11230747, 8112342 Closed in the default model.

155. MAR03674, EC 2.3.1.26
   cholesterol + gamma-linolenoyl-CoA → cholesterol-ester-gamma-lin + CoA  (endoplasmic reticulum)
   Genes: SOAT1 or SOAT2
   Evidence: PMID 2760547, 7822296, 9242919 Closed in the default model.

156. MAR03733, EC 3.1.1.13
   cholesterol-ester-gamma-lin + H2O → cholesterol + gamma-linolenate + H+  (endoplasmic reticulum)
   Genes: LIPA or CEL
   Evidence: PMID 11230747, 8112342 Closed in the default model.

157. MAR03675, EC 2.3.1.26
   cholesterol + dihomo-gamma-linolenoyl-CoA → cholesterol-ester-dihomo-gamma + CoA  (endoplasmic reticulum)
   Genes: SOAT1 or SOAT2 Closed in the default model.

158. MAR03734, EC 3.1.1.13
   cholesterol-ester-dihomo-gamma + H2O → cholesterol + dihomo-gamma-linolenate + H+  (endoplasmic reticulum)
   Genes: LIPA or CEL Closed in the default model.

159. MAR03676, EC 2.3.1.26
   arachidonyl-CoA + cholesterol → cholesterol-ester-arach + CoA  (endoplasmic reticulum)
   Genes: SOAT1 or SOAT2
   Evidence: PMID 2760547, 7822296, 9242919 Closed in the default model.

160. MAR03735, EC 3.1.1.13
   cholesterol-ester-arach + H2O → arachidonate + cholesterol + H+  (endoplasmic reticulum)
   Genes: LIPA or CEL
   Evidence: PMID 11230747, 8112342 Closed in the default model.

161. MAR03677, EC 2.3.1.26
   (7Z,10Z,13Z,16Z)-docosatetraenoyl-CoA + cholesterol → cholesterol-ester-7,10,13,16-docosa + CoA  (endoplasmic reticulum)
   Genes: SOAT1 or SOAT2 Closed in the default model.

162. MAR03736, EC 3.1.1.13
   cholesterol-ester-7,10,13,16-docosa + H2O → adrenic acid + cholesterol + H+  (endoplasmic reticulum)
   Genes: LIPA or CEL Closed in the default model.

163. MAR03678, EC 2.3.1.26
   (9Z,12Z,15Z,18Z)-tetracosatetraenoyl-CoA + cholesterol → cholesterol-ester-9,12,15,18-tetraco + CoA  (endoplasmic reticulum)
   Genes: SOAT1 or SOAT2 Closed in the default model.

164. MAR03737, EC 3.1.1.13
   cholesterol-ester-9,12,15,18-tetraco + H2O → (9Z,12Z,15Z,18Z)-TTA + cholesterol + H+  (endoplasmic reticulum)
   Genes: LIPA or CEL Closed in the default model.

165. MAR03679, EC 2.3.1.26
   (6Z,9Z,12Z,15Z,18Z)-tetracosapentaenoyl-CoA + cholesterol → cholesterol-ester-6,9,12,15,18-tetraco + CoA  (endoplasmic reticulum)
   Genes: SOAT1 or SOAT2 Closed in the default model.

166. MAR03738, EC 3.1.1.13
   cholesterol-ester-6,9,12,15,18-tetraco + H2O → (6Z,9Z,12Z,15Z,18Z)-TPA + cholesterol + H+  (endoplasmic reticulum)
   Genes: LIPA or CEL Closed in the default model.

167. MAR03680, EC 2.3.1.26
   (4Z,7Z,10Z,13Z,16Z)-docosapentaenoyl-CoA + cholesterol → cholesterol-ester-4,7,10,13,16-docosa + CoA  (endoplasmic reticulum)
   Genes: SOAT1 or SOAT2 Closed in the default model.

168. MAR03739, EC 3.1.1.13
   cholesterol-ester-4,7,10,13,16-docosa + H2O → (4Z,7Z,10Z,13Z,16Z)-DPA + cholesterol + H+  (endoplasmic reticulum)
   Genes: LIPA or CEL Closed in the default model.

169. MAR03681, EC 2.3.1.26
   (11Z,14Z)-eicosadienoyl-CoA + cholesterol → cholesterol-ester-11,14-eicosa + CoA  (endoplasmic reticulum)
   Genes: SOAT1 or SOAT2 Closed in the default model.

170. MAR03740, EC 3.1.1.13
   cholesterol-ester-11,14-eicosa + H2O → (11Z,14Z)-eicosadienoic acid + cholesterol + H+  (endoplasmic reticulum)
   Genes: LIPA or CEL Closed in the default model.

171. MAR03682, EC 2.3.1.26
   (13Z,16Z)-docosadienoyl-CoA + cholesterol → cholesterol-ester-13,16-docosa + CoA  (endoplasmic reticulum)
   Genes: SOAT1 or SOAT2 Closed in the default model.

172. MAR03741, EC 3.1.1.13
   cholesterol-ester-13,16-docosa + H2O → (13Z,16Z)-docosadienoic acid + cholesterol + H+  (endoplasmic reticulum)
   Genes: LIPA or CEL Closed in the default model.

173. MAR03683, EC 2.3.1.26
   10,13,16-docosatrienoyl-CoA + cholesterol → cholesterol-ester-10,13,16-docosa + CoA  (endoplasmic reticulum)
   Genes: SOAT1 or SOAT2 Closed in the default model.